# Cobalamin transport and metabolism - Xanthomonas oryzae pv. oryzicola CFBP7342
KEGG pathway xoz04980
Organism: Xanthomonas oryzae pv. oryzicola CFBP7342 (Prokaryotes > Bacteria > other Gammaproteobacteria > Xanthomonas)
Projected from a reference pathway through KEGG orthologs, so not all of it need apply to this organism.
Only part of this genome's gene assignments is listed here.
Class: Organismal Systems > Digestive system

[Interactions and regulation (reference wiring, genes placed by orthology)]
  BE73_19795 [MMAB] activates Cob(II)alamin by binding.

[Genes]
  BE73_19795: ATP--cobalamin adenosyltransferase [K00798; EC 2.5.1.17]
